Peptidoglycan biosynthesis in an organism or community that the file does not name
Subsystem of XR_RA (itsamit/BovineGut), a genome-scale metabolic model of an organism or community that the file does not name. It holds 14 reactions and 11 genes.
The model file names no subsystems; reactions are grouped by the subsystem or pathway that their identifiers have in BiGG, VMH, KEGG or MetaCyc, so a group may be only a fragment of its pathway.

- UDP-N-acetylmuramoyl-L-alanyl-D-glutamate + ATP + L-Lysine <=> UDP-N-acetylmuramoyl-L-alanyl-D-glutamyl-L-lysine + ADP + Phosphate + H+ in the c0ra. UDP N acetylmuramoyl L alanyl D glutamate L lysine gamma ligase ADP forming (EC 6.3.2.7), encoded by fig|6666666.1104744.peg.2116.
- H2O + Bactoprenyl diphosphate => Phosphate + 2 H+ + Undecaprenylphosphate in the c0ra. Undecaprenyl-diphosphate phosphohydrolase (EC 3.6.1.27), encoded by fig|6666666.1104744.peg.1920.
- Undecaprenylphosphate + UDPMurAc(oyl-L-Ala-D-gamma-Glu-L-Lys-D-Ala-D-Ala) <=> MurAc(oyl-L-Ala-D-gamma-Glu-L-Lys-D-Ala-D-Ala)-diphospho- undecaprenol + UMP in the c0ra. UDPMurAcoyl L Ala D gamma Glu L Lys D Ala D Ala undecaprenyl phosphate phospho N acetylmuramoyl pentapeptide transferase (EC 2.7.8.13), encoded by fig|6666666.1104744.peg.3300 or fig|6666666.1104744.peg.362.
- UDP-N-acetylmuramoyl-L-alanyl-D-glutamyl-6-carboxy-L-lysyl-D-alanyl- D-alanine + Undecaprenylphosphate <=> UMP + Undecaprenyl-diphospho-N-acetylmuramoyl-L-alanyl-D-glutamyl-meso-2-6-diaminopimeloyl-D-alanyl-D-alanine in the c0ra. UDP N acetylmuramoyl L alanyl gamma D glutamyl meso 2 6 diaminopimeloyl D alanyl D alanine undecaprenyl phosphate phospho N acetylmuramoyl pentapeptide transferase (EC 2.7.8.13), encoded by fig|6666666.1104744.peg.362 or fig|6666666.1104744.peg.3300.
- UDP-N-acetylglucosamine + Undecaprenyl-diphospho-N-acetylmuramoyl-L-alanyl-D-glutamyl-meso-2-6-diaminopimeloyl-D-alanyl-D-alanine <=> UDP + Undecaprenyl-diphospho-N-acetylmuramoyl--N-acetylglucosamine-L-ala-D-glu-meso-2-6-diaminopimeloyl-D-ala-D-ala in the c0ra. UDP N acetyl D glucosamine undecaprenyl diphospho N acetylmuramoyl L alanyl gamma D glutamyl meso 2 6 diaminopimeloyl D alanyl D alanine 4 beta N acetylglucosaminlytransferase (EC 2.4.1.227), encoded by fig|6666666.1104744.peg.3302.
- UDP-N-acetylglucosamine + MurAc(oyl-L-Ala-D-gamma-Glu-L-Lys-D-Ala-D-Ala)-diphospho- undecaprenol <=> UDP + Undecaprenyl-diphospho-N-acetylmuramoyl-(N-acetylglucosamine)-L-alanyl-gamma-D-glutamyl-L-lysyl-D-alanyl-D-alanine in the c0ra. UDP N acetyl D glucosamine N acetyl alpha D muramyloyl L Ala gamma D Glu L Lys D Ala D Ala diphosphoundecaprenol 4 beta N acetylglucosaminlytransferase (EC 2.4.1.227), encoded by fig|6666666.1104744.peg.3302.
- Undecaprenyl-diphospho-N-acetylmuramoyl-(N-acetylglucosamine)-L-alanyl-gamma-D-glutamyl-L-lysyl-D-alanyl-D-alanine + ATP + NH3 => Undecaprenyl-diphospho-N-acetylmuramoyl-(N-acetylglucosamine)-L-alanyl-D-isoglutaminyl-L-lysyl-D-alanyl-D-alanine + ADP + Phosphate + H+ in the c0ra. Undecaprenyl diphospho N acetylmuramoyl N acetylglucosamine L alanyl gamma D glutamyl L lysyl D alanyl D alanine ammonia ligase ADP forming (EC 6.3.5.-), encoded by fig|6666666.1104744.peg.2829.
- L-Lysine + UDP-N-acetylmuramoyl-L-alanyl-D-glutamate + ATP <=> UDP-N-acetylmuramoyl-L-alanyl-D-glutamyl-L-lysine + ADP + Phosphate + H+ in the c0pr. UDP N acetylmuramoyl L alanyl D glutamate L lysine gamma ligase ADP forming (EC 6.3.2.7), encoded by fig|6666666.670881.peg.194.
- H2O + Bactoprenyl diphosphate => Phosphate + 2 H+ + Undecaprenylphosphate in the c0pr. Undecaprenyl-diphosphate phosphohydrolase (EC 3.6.1.27), encoded by fig|6666666.670881.peg.1929.
- Undecaprenylphosphate + UDPMurAc(oyl-L-Ala-D-gamma-Glu-L-Lys-D-Ala-D-Ala) <=> MurAc(oyl-L-Ala-D-gamma-Glu-L-Lys-D-Ala-D-Ala)-diphospho- undecaprenol + UMP in the c0pr. UDPMurAcoyl L Ala D gamma Glu L Lys D Ala D Ala undecaprenyl phosphate phospho N acetylmuramoyl pentapeptide transferase (EC 2.7.8.13), encoded by fig|6666666.670881.peg.2439.
- UDP-N-acetylmuramoyl-L-alanyl-D-glutamyl-6-carboxy-L-lysyl-D-alanyl- D-alanine + Undecaprenylphosphate <=> UMP + Undecaprenyl-diphospho-N-acetylmuramoyl-L-alanyl-D-glutamyl-meso-2-6-diaminopimeloyl-D-alanyl-D-alanine in the c0pr. UDP N acetylmuramoyl L alanyl gamma D glutamyl meso 2 6 diaminopimeloyl D alanyl D alanine undecaprenyl phosphate phospho N acetylmuramoyl pentapeptide transferase (EC 2.7.8.13), encoded by fig|6666666.670881.peg.2439.
- UDP-N-acetylglucosamine + Undecaprenyl-diphospho-N-acetylmuramoyl-L-alanyl-D-glutamyl-meso-2-6-diaminopimeloyl-D-alanyl-D-alanine <=> UDP + Undecaprenyl-diphospho-N-acetylmuramoyl--N-acetylglucosamine-L-ala-D-glu-meso-2-6-diaminopimeloyl-D-ala-D-ala in the c0pr. UDP N acetyl D glucosamine undecaprenyl diphospho N acetylmuramoyl L alanyl gamma D glutamyl meso 2 6 diaminopimeloyl D alanyl D alanine 4 beta N acetylglucosaminlytransferase (EC 2.4.1.227), encoded by fig|6666666.670881.peg.2442.
- UDP-N-acetylglucosamine + MurAc(oyl-L-Ala-D-gamma-Glu-L-Lys-D-Ala-D-Ala)-diphospho- undecaprenol <=> UDP + Undecaprenyl-diphospho-N-acetylmuramoyl-(N-acetylglucosamine)-L-alanyl-gamma-D-glutamyl-L-lysyl-D-alanyl-D-alanine in the c0pr. UDP N acetyl D glucosamine N acetyl alpha D muramyloyl L Ala gamma D Glu L Lys D Ala D Ala diphosphoundecaprenol 4 beta N acetylglucosaminlytransferase (EC 2.4.1.227), encoded by fig|6666666.670881.peg.2442.
- Undecaprenyl-diphospho-N-acetylmuramoyl-(N-acetylglucosamine)-L-alanyl-gamma-D-glutamyl-L-lysyl-D-alanyl-D-alanine + ATP + NH3 => Undecaprenyl-diphospho-N-acetylmuramoyl-(N-acetylglucosamine)-L-alanyl-D-isoglutaminyl-L-lysyl-D-alanyl-D-alanine + ADP + Phosphate + H+ in the c0pr. Undecaprenyl diphospho N acetylmuramoyl N acetylglucosamine L alanyl gamma D glutamyl L lysyl D alanyl D alanine ammonia ligase ADP forming (EC 6.3.5.-), encoded by fig|6666666.670881.peg.2183.

Genes: fig|6666666.1104744.peg.3302, fig|6666666.1104744.peg.3300, fig|6666666.1104744.peg.362, fig|6666666.1104744.peg.2116, fig|6666666.1104744.peg.2829, fig|6666666.1104744.peg.1920, fig|6666666.670881.peg.2442, fig|6666666.670881.peg.2439, fig|6666666.670881.peg.194, fig|6666666.670881.peg.2183, fig|6666666.670881.peg.1929